GCF_002814255.1 (pascalaldo/bigg_models_data): Phosphonate and phosphate metabolism
Organism: an organism or community that the file does not name
3 reactions and 4 genes.
The model file names no subsystems; reactions are grouped by the subsystem or pathway that their identifiers have in BiGG, VMH, KEGG or MetaCyc, so a group may be only a fragment of its pathway.

- Phosphonoacetaldehyde + H2O + H+ + NAD+ -> NADH + Phosphonoacetate in the cytosol. PHHL2, encoded by CLOINNGCF_002814255_00890.
- H2O + Phosphonoacetate <-> Acetate + 3 H+ + Phosphate in the cytosol. PHHL, no gene assigned.
- H2O + NAD+ + Phosphonate <-> 3 H+ + NADH + Phosphate in the cytosol. PHNO, encoded by CLOINNGCF_002814255_07715 or CLOINNGCF_002814255_07720 or CLOINNGCF_002814255_07730.

Genes: CLOINNGCF_002814255_00890, CLOINNGCF_002814255_07715, CLOINNGCF_002814255_07720, CLOINNGCF_002814255_07730